A KEGG organism pathway
Organism: Chlamydia trachomatis D/SotonD5 (Prokaryotes > Bacteria > Chlamydiota > Chlamydia)
Genes are placed on KEGG's reference pathway by orthology. The organism may not use every step.

## Reaction sequence 1 (genes listed for only part of it)
1) Tetrahydrofolate <=> 5,10-Methylenetetrahydrofolate. 5,10-Methylenetetrahydrofolate + Glycine + H2O <=> Tetrahydrofolate + L-Serine (R00945, EC 2.1.2.1). Catalysed by glycine hydroxymethyltransferase: SOTOND5_00456.
2) 5,10-Methylenetetrahydrofolate <=> 5,10-Methenyltetrahydrofolate. 5,10-Methylenetetrahydrofolate + NADP+ <=> 5,10-Methenyltetrahydrofolate + NADPH (R01220, EC 1.5.1.5). Catalysed by methylenetetrahydrofolate dehydrogenase (NADP+) / methenyltetrahydrofolate cyclohydrolase: SOTOND5_00081.
3) 5,10-Methenyltetrahydrofolate <=> 10-Formyltetrahydrofolate. 5,10-Methenyltetrahydrofolate + H2O <=> 10-Formyltetrahydrofolate + H+ (R01655, EC 3.5.4.9). Catalysed by methylenetetrahydrofolate dehydrogenase (NADP+) / methenyltetrahydrofolate cyclohydrolase: SOTOND5_00081.
4) 10-Formyltetrahydrofolate <=> Tetrahydrofolate. Reaction R00943. No gene is listed for this step.

## Further reactions
  Dihydrofolate <=> Tetrahydrofolate. Tetrahydrofolate + NAD+ <=> Dihydrofolate + NADH + H+ (R00936, EC 1.5.1.3). Catalysed by dihydrofolate reductase: SOTOND5_00648.
  Dihydrofolate <=> Tetrahydrofolate. Tetrahydrofolate + NADP+ <=> Dihydrofolate + NADPH + H+ (R00939, EC 1.5.1.3). Catalysed by dihydrofolate reductase: SOTOND5_00648.
  Folinic acid => 5,10-Methenyltetrahydrofolate. ATP + Folinic acid + H+ <=> ADP + Orthophosphate + 5,10-Methenyltetrahydrofolate (R02301, EC 6.3.3.2). Catalysed by 5-formyltetrahydrofolate cyclo-ligase: SOTOND5_00687.
  Folate => Tetrahydrofolate. Tetrahydrofolate + 2 NAD+ <=> Folate + 2 NADH + 2 H+ (R00937, EC 1.5.1.3). Catalysed by dihydrofolate reductase: SOTOND5_00648.
  Folate => Tetrahydrofolate. Tetrahydrofolate + 2 NADP+ <=> Folate + 2 NADPH + 2 H+ (R00940, EC 1.5.1.3). Catalysed by dihydrofolate reductase: SOTOND5_00648.
  Folate <=> Dihydrofolate. Dihydrofolate + NAD+ <=> Folate + NADH + H+ (R02235, EC 1.5.1.3). Catalysed by dihydrofolate reductase: SOTOND5_00648.
  Folate <=> Dihydrofolate. Dihydrofolate + NADP+ <=> Folate + NADPH + H+ (R02236, EC 1.5.1.3). Catalysed by dihydrofolate reductase: SOTOND5_00648.

## Other genes on the map
  SOTOND5_00591: dihydrolipoamide dehydrogenase [K00382; EC 1.8.1.4]
  SOTOND5_00291: glycine cleavage system protein H [K02437]

This pathway is One carbon pool by folate - Chlamydia trachomatis D/SotonD5.
KEGG pathway ctro00670
Class: Metabolism > Metabolism of cofactors and vitamins
